GCF_000203855.3_ASM20385v3_genomic (zimmmermann-kogadeeva-group/GEMsembler): adenosine nucleotides degradation I
Organism: an organism or community that the file does not name
29 reactions and 6 genes.

- H2O + AMP => Phosphate + Adenosine in the cytosol. Adenosine 5'-monophosphate phosphohydrolase (EC 3.1.3.5), encoded by NC_004567.2_2024977_2024222.
- H2O + Adenosine => Adenine + D-Ribose in the cytosol. Adenosine ribohydrolase (EC 3.2.2.1), encoded by NC_004567.2_2519482_2518562 or NC_004567.2_2309417_2310412 or NC_004567.2_3231052_3231969 or NC_004567.2_330306_329395.
- H2O + Xanthosine <=> D-Ribose + XAN in the cytosol. Xanthosine ribohydrolase (EC 3.2.2.1), encoded by NC_004567.2_2519482_2518562 or NC_004567.2_2309417_2310412 or NC_004567.2_3231052_3231969 or NC_004567.2_330306_329395.
- H2O + Nebularine <=> D-Ribose + Purine in the cytosol. N-D-ribosylpurine ribohydrolase (EC 3.2.2.1), encoded by NC_004567.2_2519482_2518562 or NC_004567.2_2309417_2310412 or NC_004567.2_3231052_3231969 or NC_004567.2_330306_329395.
- H2O + Nebularine <=> Purine + beta-D-Ribofuranose in the cytosol. N-D-ribosylpurine ribohydrolase (EC 3.2.2.1), encoded by NC_004567.2_2519482_2518562 or NC_004567.2_2309417_2310412 or NC_004567.2_3231052_3231969 or NC_004567.2_330306_329395.
- H2O + Adenosine <=> Adenine + beta-D-Ribofuranose in the cytosol. Adenosine ribohydrolase (EC 3.2.2.1), encoded by NC_004567.2_2519482_2518562 or NC_004567.2_2309417_2310412 or NC_004567.2_3231052_3231969 or NC_004567.2_330306_329395.
- H2O + Guanosine <=> Guanine + beta-D-Ribofuranose in the cytosol. Guanosine ribohydrolase (EC 3.2.2.1), encoded by NC_004567.2_2519482_2518562 or NC_004567.2_2309417_2310412 or NC_004567.2_3231052_3231969 or NC_004567.2_330306_329395.
- H2O + Inosine <=> HYXN + beta-D-Ribofuranose in the cytosol. Inosine ribohydrolase (EC 3.2.2.1), encoded by NC_004567.2_2519482_2518562 or NC_004567.2_2309417_2310412 or NC_004567.2_3231052_3231969 or NC_004567.2_330306_329395.
- H2O + Xanthosine <=> XAN + beta-D-Ribofuranose in the cytosol. Xanthosine ribohydrolase (EC 3.2.2.1), encoded by NC_004567.2_2519482_2518562 or NC_004567.2_2309417_2310412 or NC_004567.2_3231052_3231969 or NC_004567.2_330306_329395.
- H2O + CMP => Phosphate + Cytidine in the cytosol. Cytidine-5'-monophosphate phosphohydrolase (EC 3.1.3.5), encoded by NC_004567.2_2024977_2024222.
- H2O + UMP => Phosphate + Uridine in the cytosol. Uridine 5'-monophosphate phosphohydrolase (EC 3.1.3.5), encoded by NC_004567.2_2024977_2024222.
- H2O + IMP => Phosphate + Inosine in the cytosol. Inosine 5'-monophosphate phosphohydrolase (EC 3.1.3.5), encoded by NC_004567.2_2024977_2024222.
- H2O + Inosine => D-Ribose + HYXN in the cytosol. Inosine ribohydrolase (EC 3.2.2.1), encoded by NC_004567.2_2519482_2518562 or NC_004567.2_2309417_2310412 or NC_004567.2_3231052_3231969 or NC_004567.2_330306_329395.
- H2O + NAD + IMP <=> H+ + NADH + XMP in the cytosol. IMP:NAD+ oxidoreductase (EC 1.1.1.205, 1.2.1.14), encoded by NC_004567.2_2848098_2847007.
- H2O + XMP => Phosphate + Xanthosine in the cytosol. Xanthosine 5'-phosphate phosphohydrolase (EC 3.1.3.5), encoded by NC_004567.2_2024977_2024222.
- H2O + GMP => Phosphate + Guanosine in the cytosol. Guanosine 5'-monophosphate phosphohydrolase (EC 3.1.3.5), encoded by NC_004567.2_2024977_2024222.
- H2O + Guanosine => D-Ribose + Guanine in the cytosol. Guanosine ribohydrolase (EC 3.2.2.1), encoded by NC_004567.2_2519482_2518562 or NC_004567.2_2309417_2310412 or NC_004567.2_3231052_3231969 or NC_004567.2_330306_329395.
- H2O + dTMP => Phosphate + Thymidine in the cytosol. Thymidylate 5'-phosphohydrolase (EC 3.1.3.5), encoded by NC_004567.2_2024977_2024222.
- H2O + dCMP => Phosphate + Deoxycytidine in the cytosol. 2'-Deoxycytidine 5'-monophosphate phosphohydrolase (EC 3.1.3.5), encoded by NC_004567.2_2024977_2024222.
- H2O + dGMP => Phosphate + Deoxyguanosine in the cytosol. 2'-Deoxyguanosine 5'-monophosphate phosphohydrolase (EC 3.1.3.5), encoded by NC_004567.2_2024977_2024222.
- H2O + dAMP => Phosphate + Deoxyadenosine in the cytosol. 2'-Deoxyadenosine 5'-monophosphate phosphohydrolase (EC 3.1.3.5), encoded by NC_004567.2_2024977_2024222.
- H2O + dUMP => Phosphate + Deoxyuridine in the cytosol. 2'-Deoxyuridine 5'-monophosphate phosphohydrolase (EC 3.1.3.5), encoded by NC_004567.2_2024977_2024222.
- H2O + Nicotinamide ribonucleotide => Phosphate + N-Ribosylnicotinamide in the cytosol. Nicotinamide ribonucleotide phosphohydrolase (EC 3.1.3.5), encoded by NC_004567.2_2024977_2024222.
- H2O + N-Ribosylnicotinamide => H+ + D-Ribose + Nicotinamide in the cytosol. N-Ribosylnicotinamide ribohydrolase (EC 3.2.2.1), encoded by NC_004567.2_2519482_2518562 or NC_004567.2_2309417_2310412 or NC_004567.2_3231052_3231969 or NC_004567.2_330306_329395.
- H2O + N-Ribosylnicotinamide => H+ + Nicotinamide + beta-D-Ribofuranose in the cytosol. N-ribosylnicotinamide ribohydrolase (EC 3.2.2.1), encoded by NC_004567.2_2519482_2518562 or NC_004567.2_2309417_2310412 or NC_004567.2_3231052_3231969 or NC_004567.2_330306_329395.
- H2O + Nicotinate ribonucleotide => Phosphate + Nicotinate D-ribonucleoside in the cytosol. Nicotinate D-ribonucleotide phosphohydrolase (EC 3.1.3.5), encoded by NC_004567.2_2024977_2024222.
- H2O + 5'-Ribonucleotide => Phosphate + H+ + Ribonucleoside in the cytosol. 5'-ribonucleotide phosphohydrolase (EC 3.1.3.5), encoded by NC_004567.2_2024977_2024222.
- H2O + dIMP => Phosphate + Deoxyinosine in the cytosol. 5'-nucleotidase (dIMP) (EC 3.1.3.5), encoded by NC_004567.2_2024977_2024222.
- H2O + NAD + 6-Thioinosine 5'-monophosphate <=> H+ + NADH + 6-Thioxanthine 5'-monophosphate in the cytosol. 6-thioinosine 5'-monophosphate:NAD+ oxidoreductase (EC 1.1.1.205, 1.2.1.14), encoded by NC_004567.2_2848098_2847007.